filtered-Reactions.tbl (DriesClose/Validation-PaRMMoSaHN): flavin biosynthesis I (bacteria and plants)
Organism: an organism or community that the file does not name
9 reactions and 5 genes.

- 3 H2O + GTP -> 3 H+ + PPi + Formate + 2,5-Diamino-6-(5'-phosphoribosylamino)-4-pyrimidineone in the cytosol. GTP 7,8-8,9-dihydrolase (diphosphate-forming) (EC 3.5.4.25), encoded by NOEMGP_18940.
- H+ + H2O + 2,5-Diamino-6-(5'-phosphoribosylamino)-4-pyrimidineone -> NH3 + 5-Amino-6--5-phosphoribosylaminouracil in the cytosol. 2,5-Diamino-6-hydroxy-4-(5-phosphoribosylamino)-pyrimidine 2-aminohydrolase (EC 3.5.4.26), encoded by NOEMGP_18930.
- NADP + 5-Amino-6--5-phosphoribitylaminouracil <-> H+ + NADPH + 5-Amino-6--5-phosphoribosylaminouracil in the cytosol. 5-amino-6-(5-phosphoribitylamino)uracil:NADP+ 1'-oxidoreductase (EC 1.1.1.193), encoded by NOEMGP_18930.
- D-Ribulose5-phosphate -> H+ + Formate + 3-4-dihydroxy-2-butanone4-phosphate in the cytosol. D-ribulose 5-phosphate formate-lyase (L-3,4-dihydroxybutan-2-one 4-phosphate-forming) (EC 4.1.99.12), encoded by NOEMGP_18940.
- 4--1-D-Ribitylamino-5-aminouracil + 3-4-dihydroxy-2-butanone4-phosphate <-> H+ + 2 H2O + 6-7-Dimethyl-8--1-D-ribityllumazine + Phosphate in the cytosol. 5-amino-6-(D-ribitylamino)uracil butanedionetransferase (EC 2.5.1.78), encoded by NOEMGP_18945.
- H+ + 2 6-7-Dimethyl-8--1-D-ribityllumazine -> Riboflavin + 4--1-D-Ribitylamino-5-aminouracil in the cytosol. 6,7-Dimethyl-8-(1-D-ribityl)lumazine:6,7-dimethyl-8-(1-D-ribityl)lumazine 2,3-butanediyltransferase (EC 2.5.1.9), encoded by NOEMGP_18935.
- Riboflavin + ATP -> H+ + ADP + FMN in the cytosol. ATP:riboflavin 5'-phosphotransferase (EC 2.7.1.26), encoded by NOEMGP_09390.
- ATP + FMN <-> PPi + FAD in the cytosol. ATP:FMN adenylyltransferase (EC 2.7.7.2), encoded by NOEMGP_09390.
- H+ + H2O + 2,5-diamino-6-ribitylamino-4(3H)-pyrimidinone 5'-phosphate -> NH3 + 5-Amino-6--5-phosphoribitylaminouracil in the cytosol. 2,5-diamino-6-ribitylamino-4(3H)-pyrimidinone 5'-phosphate deaminase (EC 3.5.4.26), encoded by NOEMGP_18930.

Genes: NOEMGP_18935, NOEMGP_09390, NOEMGP_18940, NOEMGP_18930, NOEMGP_18945